Cardiolipin Biosynthesis CL(a-13:0/i-19:0/i-22:0/i-16:0)[rac] (SMP0468837)

Organism: Homo sapiens
Category: Metabolite Pathway / Metabolic

Summary
Cardiolipin (CL) is an important component of the inner mitochondrial membrane where it constitutes about 20% of the total lipid composition. It is essential for the optimal function of numerous enzymes that are involved in mitochondrial energy metabolism (Wikipedia). Cardiolipin biosynthesis occurs mainly in the mitochondria, but there also exists an alternative synthesis route for CDP-diacylglycerol that takes place in the endoplasmic reticulum. This second route may supplement this pathway. All membrane-localized enzymes are coloured dark green in the image. First, dihydroxyacetone phosphate (or glycerone phosphate) from glycolysis is used by the cytosolic enzyme glycerol-3-phosphate dehydrogenase [NAD(+)] to synthesize sn-glycerol 3-phosphate. Second, the mitochondrial outer membrane enzyme glycerol-3-phosphate acyltransferase esterifies an acyl-group to the sn-1 position of sn-glycerol 3-phosphate to form 1-acyl-sn-glycerol 3-phosphate (lysophosphatidic acid or LPA). Third, the enzyme 1-acyl-sn-glycerol-3-phosphate acyltransferase converts LPA into phosphatidic acid (PA or 1,2-diacyl-sn-glycerol 3-phosphate) by esterifying an acyl-group to the sn-2 position of the glycerol backbone. PA is then transferred to the inner mitochondrial membrane to continue cardiolipin synthesis. Fourth, magnesium-dependent phosphatidate cytidylyltransferase catalyzes the conversion of PA into CDP-diacylglycerol. Fifth, CDP-diacylglycerol--glycerol-3-phosphate 3-phosphatidyltransferase synthesizes phosphatidylglycerophosphate (PGP). Sixth, phosphatidylglycerophosphatase and protein-tyrosine phosphatase dephosphorylates PGP to form phosphatidylglycerol (PG). Last, cardiolipin synthase catalyzes the synthesis of cardiolipin by transferring a phosphatidyl group from a second CDP-diacylglycerol to PG. It requires a divalent metal cation cofactor.

References
PMID 16678169, PMID 21173190, PMID 22409430, PMID 18238778, PMID 16460752, PMID 24549054, PMID 7772607, PMID 14702039, PMID 17974005